De Novo Triacylglycerol Biosynthesis TG(20:0/22:5(7Z,10Z,13Z,16Z,19Z)/22:2(13Z,16Z)) (SMP0153022)

Organism: Bos taurus
Category: Metabolite Pathway / Metabolic
Propagated by homology from SMP0019446

Description
A triglyceride (TG, triacylglycerol, TAG, or triacylglyceride) is an ester derived from glycerol and three fatty acids. Triglycerides are the main constituents of body fat in humans and other animals, as well as vegetable fat. They are also present in the blood to enable the bidirectional transference of adipose fat and blood glucose from the liver, and are a major component of human skin oils. (Wikipedia) De novo biosynthesis of triglycerides is also known as the phosphatidic acid pathway, and it is mainly associated with the liver and adipose tissue. All membrane-localized enzymes are coloured dark green in the image. First, dihydroxyacetone phosphate (or glycerone phosphate) from glycolysis is used by the cytosolic enzyme glycerol-3-phosphate dehydrogenase [NAD(+)] to synthesize sn-glycerol 3-phosphate. Second, the mitochondrial outer membrane enzyme glycerol-3-phosphate acyltransferase esterifies an acyl-group to the sn-1 position of sn-glycerol 3-phosphate to form 1-acyl-sn-glycerol 3-phosphate (lysophosphatidic acid or LPA). The next three steps are localized to the endoplasmic reticulum membrane. The enzyme 1-acyl-sn-glycerol-3-phosphate acyltransferase converts LPA into phosphatidic acid (1,2-diacyl-sn-glycerol 3-phosphate) by esterifying an acyl-group to the sn-2 position of the glycerol backbone. Next, magnesium-dependent phosphatidate phosphatase catalyzes the conversion of phosphatidic acid into diacylglycerol. Last, the enzyme diacylglycerol O-acyltransferase synthesizes triacylglycerol from diacylglycerol and a fatty acyl-CoA.

Reactions among these elements
1. Dihydroxyacetone phosphate + NADH => Glycerol 3-phosphate + NAD; catalysed by Glycerol-3-phosphate dehydrogenase [NAD(+)], cytoplasmic (GPD1)
2. Eicosanoyl-CoA + Glycerol 3-phosphate => Coenzyme A + LysoPA(20:0/0:0); catalysed by Glycerol-3-phosphate acyltransferase (GNPAT)
3. LysoPA(20:0/0:0) + Clupanodonoyl-CoA => Coenzyme A + PA(20:0/22:5(7Z,10Z,13Z,16Z,19Z)); catalysed by 1-Acyl-sn-glycerol-3-phosphate acyltransferase (AGPAT1)
4. PA(20:0/22:5(7Z,10Z,13Z,16Z,19Z)) + Water => DG(20:0/22:5(7Z,10Z,13Z,16Z,19Z)/0:0) + Phosphate; catalysed by Phosphatidate phosphatase
5. DG(20:0/22:5(7Z,10Z,13Z,16Z,19Z)/0:0) + Docosadienoyl-CoA => TG(20:0/22:5(7Z,10Z,13Z,16Z,19Z)/22:2(13Z,16Z)) + Coenzyme A; catalysed by Diacylglycerol O-acyltransferase

Proteins
Glycerol-3-phosphate dehydrogenase [NAD(+)], cytoplasmic (GPD1, Q5EA88)

Metabolites
Clupanodonoyl-CoA; Coenzyme A; DG(20:0/22:5(7Z,10Z,13Z,16Z,19Z)/0:0); Dihydroxyacetone phosphate; Docosadienoyl-CoA; Eicosanoyl-CoA; Glycerol 3-phosphate; Hydrogen Ion; LysoPA(20:0/0:0); NAD; NADH; PA(20:0/22:5(7Z,10Z,13Z,16Z,19Z)); Phosphate; TG(20:0/22:5(7Z,10Z,13Z,16Z,19Z)/22:2(13Z,16Z)); Water

References
PMID 16305752, PMID 16276094, PMID 11860120, PMID 19393038, PMID 11827942, PMID 12077321